One subsystem of GEM-MIT1002_Prokka_SEED_model (C-CoMP-STC/GEM-mit1002), a genome-scale metabolic model of Alteromonas macleodii: 14 reactions and 14 genes.
The model file names no subsystems; reactions are grouped by the subsystem or pathway that their identifiers have in BiGG, VMH, KEGG or MetaCyc, so a group may be only a fragment of its pathway.

1. chorismate:L-glutamine aminotransferase, EC 2.6.1.85
   L-Glutamine + Chorismate <-> L-Glutamate + ADC  (cytosol_0)
   Genes: MIT1002_02008 or MIT1002_00439

2. 7,8-dihydropteroate:L-glutamate ligase (ADP-forming), EC 6.3.2.12, 6.3.2.17
   ATP + L-Glutamate + Dihydropteroate -> ADP + Phosphate + H+ + Dihydrofolate  (cytosol_0)
   Genes: MIT1002_02527

3. 4-amino-4-deoxychorismate pyruvate-lyase, EC 4.1.3.38
   ADC -> Pyruvate + H+ + ABEE  (cytosol_0)
   Genes: MIT1002_01736

4. 2 amino 4 hydroxy 6 hydroxymethyl 7 8 dihydropteridine diphosphate 4 aminobenzoate 2 amino 4 hydroxydihydropteridine 6 methenyltransferase, EC 2.5.1.15
   ABEE + 2-Amino-4-hydroxy-6-hydroxymethyl-7-8-dihydropteridinediphosphate -> PPi + H+ + Dihydropteroate  (cytosol_0)
   Genes: MIT1002_01866

5. 2 amino 4 hydroxy 6 hydroxymethyl 7 8 dihydropteridine 4 aminobenzoate 2 amino 4 hydroxydihydropteridine 6 methenyltransferase, EC 2.5.1.15
   ABEE + 6-hydroxymethyl dihydropterin <-> H2O + Dihydropteroate  (cytosol_0)
   Genes: MIT1002_01866

6. GTP 8 9 hydrolase, EC 3.5.4.16
   H2O + GTP -> Formamidopyrimidine nucleoside triphosphate  (cytosol_0)
   Genes: MIT1002_03861 or MIT1002_03758

7. formamidopyrimidine nucleoside triphosphate amidohydrolase, EC 3.5.4.16
   H2O + Formamidopyrimidine nucleoside triphosphate <-> Formate + H+ + 2,5-Diaminopyrimidine nucleoside triphosphate  (cytosol_0)
   Genes: MIT1002_03758 or MIT1002_03861

8. 2 5 Diaminopyrimidine nucleoside triphosphate mutase, EC 3.5.4.16
   2,5-Diaminopyrimidine nucleoside triphosphate <-> 2,5-Diamino-6-(5'-triphosphoryl-3',4'-trihydroxy-2'-oxopentyl)- amino-4-oxopyrimidine  (cytosol_0)
   Genes: MIT1002_03758 or MIT1002_03861

9. 2 Amino 4 hydroxy 6 erythro 1 2 3 trihydroxypropyl dihydropteridine triphosphate hydrolase, EC 3.5.4.16
   2,5-Diamino-6-(5'-triphosphoryl-3',4'-trihydroxy-2'-oxopentyl)- amino-4-oxopyrimidine -> H2O + 7,8-Dihydroneopterin 3'-triphosphate  (cytosol_0)
   Genes: MIT1002_03861 or MIT1002_03758

10. Dihydroneopterin triphosphate pyrophosphatase, EC 3.6.1.-, 3.6.1.67
   H2O + 7,8-Dihydroneopterin 3'-triphosphate -> PPi + 2 H+ + Dihydroneopterin phosphate  (cytosol_0)
   Genes: MIT1002_01330

11. 2 Amino 4 hydroxy 6 erythro 1 2 3 trihydroxypropyl dihydropteridine triphosphate phosphohydrolase alkaline optimum, EC 3.1.3.1
   3 H2O + 7,8-Dihydroneopterin 3'-triphosphate -> 3 Phosphate + 3 H+ + Dihydroneopterin  (cytosol_0)
   Genes: MIT1002_02829 or MIT1002_03607

12. 2 amino 4 hydroxy 6 D erythro 1 2 3 trihydroxypropyl 7 8 dihydropteridine glycolaldehyde lyase, EC 4.1.2.25
   Dihydroneopterin <-> Glycolaldehyde + 6-hydroxymethyl dihydropterin  (cytosol_0)
   Genes: MIT1002_00741

13. ATP 2 amino 4 hydroxy 6 hydroxymethyl 7 8 dihydropteridine 6 pyrophosphotransferase, EC 2.7.6.3
   ATP + 6-hydroxymethyl dihydropterin -> AMP + H+ + 2-Amino-4-hydroxy-6-hydroxymethyl-7-8-dihydropteridinediphosphate  (cytosol_0)
   Genes: MIT1002_00742 or MIT1002_03693

14. 7 aminomethyl 7 carbaguanine NADP plus oxidoreductase, EC 1.7.1.13
   2 NADP + Base Q <-> 2 NADPH + 3 H+ + 7-Cyano-7-deazaguanine  (cytosol_0)
   Genes: MIT1002_00988

Subsystem: Folate biosynthesis